# Cardiolipin Biosynthesis CL(a-13:0/14:0/i-17:0/21:0) (SMP0230817)

Organism: Homo sapiens
Category: Metabolite Pathway / Metabolic

## Summary
Cardiolipin (CL) is an important component of the inner mitochondrial membrane where it constitutes about 20% of the total lipid composition. It is essential for the optimal function of numerous enzymes that are involved in mitochondrial energy metabolism (Wikipedia). Cardiolipin biosynthesis occurs mainly in the mitochondria, but there also exists an alternative synthesis route for CDP-diacylglycerol that takes place in the endoplasmic reticulum. This second route may supplement this pathway. All membrane-localized enzymes are coloured dark green in the image. First, dihydroxyacetone phosphate (or glycerone phosphate) from glycolysis is used by the cytosolic enzyme glycerol-3-phosphate dehydrogenase [NAD(+)] to synthesize sn-glycerol 3-phosphate. Second, the mitochondrial outer membrane enzyme glycerol-3-phosphate acyltransferase esterifies an acyl-group to the sn-1 position of sn-glycerol 3-phosphate to form 1-acyl-sn-glycerol 3-phosphate (lysophosphatidic acid or LPA). Third, the enzyme 1-acyl-sn-glycerol-3-phosphate acyltransferase converts LPA into phosphatidic acid (PA or 1,2-diacyl-sn-glycerol 3-phosphate) by esterifying an acyl-group to the sn-2 position of the glycerol backbone. PA is then transferred to the inner mitochondrial membrane to continue cardiolipin synthesis. Fourth, magnesium-dependent phosphatidate cytidylyltransferase catalyzes the conversion of PA into CDP-diacylglycerol. Fifth, CDP-diacylglycerol--glycerol-3-phosphate 3-phosphatidyltransferase synthesizes phosphatidylglycerophosphate (PGP). Sixth, phosphatidylglycerophosphatase and protein-tyrosine phosphatase dephosphorylates PGP to form phosphatidylglycerol (PG). Last, cardiolipin synthase catalyzes the synthesis of cardiolipin by transferring a phosphatidyl group from a second CDP-diacylglycerol to PG. It requires a divalent metal cation cofactor.

## Proteins
Glycerol-3-phosphate dehydrogenase [NAD(+)], cytoplasmic (GPD1, P21695); 1-Acyl-sn-glycerol-3-phosphate acyltransferase epsilon (AGPAT5, Q9NUQ2); Phosphatidate cytidylyltransferase 2 (CDS2, O95674); CDP-diacylglycerol--glycerol-3-phosphate 3-phosphatidyltransferase, mitochondrial (PGS1, Q32NB8); Phosphatidylglycerophosphatase and protein-tyrosine phosphatase 1 (PTPMT1, Q8WUK0); Cardiolipin synthase (CRLS1, Q9UJA2); Glycerol-3-phosphate acyltransferase

## Genes in the diagram
GPAM

## Metabolites
Anteisotridecanoyl-CoA; Coenzyme A; Cytidine monophosphate; Cytidine triphosphate; Dihydroxyacetone phosphate; Glycerol 3-phosphate; Hydrogen Ion; LysoPA(a-13:0/0:0); NAD; NADH; PG(16:0/16:0); Phosphate; Pyrophosphate; Tetradecanoyl-CoA ; Water

## Reactions among these elements
1. Dihydroxyacetone phosphate + NADH => Glycerol 3-phosphate + NAD; catalyst: Glycerol-3-phosphate dehydrogenase [NAD(+)], cytoplasmic (GPD1)
2. Anteisotridecanoyl-CoA + Glycerol 3-phosphate => Coenzyme A + LysoPA(a-13:0/0:0); catalyst: Glycerol-3-phosphate acyltransferase (GPAM)

## References
PMID 16678169, PMID 21173190, PMID 22409430, PMID 16460752, PMID 24549054, PMID 7772607, PMID 14702039, PMID 17974005